EMBL GEMs Marvinbryantia formatexigens DSM 14469: Citric Acid Cycle
Organism: Marvinbryantia formatexigens DSM 14469
7 reactions and 9 genes.
The model file names no subsystems; reactions are grouped by the subsystem or pathway that their identifiers have in BiGG, VMH, KEGG or MetaCyc, so a group may be only a fragment of its pathway.

reaction | equation | compartment | EC | gene rule | PMID
Fumarase | Fumarate + H2O <=> L-Malate | cytosol | 4.2.1.2 | WP_006861132.1 and WP_006861133.1 | -
Malate dehydrogenase | L-Malate + NAD+ <=> H+ + NADH + Oxaloacetate | cytosol | 1.1.1.37 | WP_006860501.1 or WP_006861143.1 | -
Citrate synthase | Acetyl-CoA + H2O + Oxaloacetate => Citrate + CoA + H+ | cytosol | 2.3.3.3 | WP_006859950.1 or WP_006863463.1 or WP_040782883.1 | -
Aconitase | Citrate <=> Isocitrate | cytosol | 4.2.1.3 | WP_006862116.1 | -
Aconitase (half-reaction B, Isocitrate hydro-lyase) | Cis-Aconitate + H2O <=> Isocitrate | cytosol | 4.2.1.3 | WP_006862116.1 | -
Isocitrate dehydrogenase (NADP) | Isocitrate + NADP+ <=> 2-Oxoglutarate + CO2 + NADPH | cytosol | 1.1.1.42 | WP_040782445.1 | -
Aconitase (half-reaction A, Citrate hydro-lyase) | Citrate <=> Cis-Aconitate + H2O | cytosol | 4.2.1.3 | WP_006862116.1 | -